AGORA2 Salmonella enterica subsp enterica serovar Enteritidis str CDC 2010K 1791: Exchange/demand reaction
Organism: Salmonella enterica subsp enterica serovar Enteritidis str CDC 2010K 1791
205 reactions and 102 genes.

reaction | equation | compartment | EC | gene rule | PMID
DM_atp_c_: Demand for ATP, Cytosolic | ATP + H2O → ADP + H+ + phosphate | cytosol | - | - | -
dreplication: DNA replication | → DNA replication | cytosol | - | SEEE1791_RS31740 and unknown gene and SEEE1791_RS44140 and SEEE1791_RS38260 and SEEE1791_RS31160 and SEEE1791_RS42080 and unknown gene and SEEE1791_RS32075 and SEEE1791_RS38270 and SEEE1791_RS35030 and unknown gene and SEEE1791_RS30985 and SEEE1791_RS27910 and unknown genes and SEEE1791_RS44900 and unknown gene and SEEE1791_RS31020 and SEEE1791_RS24410 and SEEE1791_RS38255 and unknown gene and SEEE1791_RS37670 and SEEE1791_RS38395 | -
pbiosynthesis: Protein biosynthesis | → Protein biosynthesis | cytosol | - | SEEE1791_RS40065 and SEEE1791_RS44130 and SEEE1791_RS29040 and SEEE1791_RS40055 and SEEE1791_RS23995 and SEEE1791_RS26185 and SEEE1791_RS30310 and SEEE1791_RS40050 and SEEE1791_RS24970 and unknown gene and SEEE1791_RS36975 and SEEE1791_RS40070 and SEEE1791_RS37720 and SEEE1791_RS36980 and SEEE1791_RS40080 and SEEE1791_RS40215 and SEEE1791_RS26190 and SEEE1791_RS23990 and SEEE1791_RS40060 and SEEE1791_RS24000 and SEEE1791_RS43045 and SEEE1791_RS41425 and unknown gene and SEEE1791_RS40135 and SEEE1791_RS40160 and SEEE1791_RS40075 and SEEE1791_RS40090 and (SEEE1791_RS0123105 or SEEE1791_RS44975) and SEEE1791_RS25980 and SEEE1791_RS40115 and SEEE1791_RS41430 and SEEE1791_RS41120 and SEEE1791_RS32810 and SEEE1791_RS29045 and unknown gene and SEEE1791_RS29240 and SEEE1791_RS40145 and SEEE1791_RS24955 and SEEE1791_RS0123550 and SEEE1791_RS36995 and SEEE1791_RS40100 and SEEE1791_RS40180 and unknown gene and SEEE1791_RS43060 and SEEE1791_RS31155 and SEEE1791_RS26615 and SEEE1791_RS40045 and SEEE1791_RS33980 and SEEE1791_RS26295 and SEEE1791_RS40120 and SEEE1791_RS36440 and SEEE1791_RS40095 and SEEE1791_RS36990 and SEEE1791_RS40125 and SEEE1791_RS32850 and SEEE1791_RS39630 and SEEE1791_RS27835 and SEEE1791_RS40110 and SEEE1791_RS42730 and SEEE1791_RS34020 and SEEE1791_RS40165 and SEEE1791_RS33025 and SEEE1791_RS27935 and SEEE1791_RS40105 and (SEEE1791_RS44970 or SEEE1791_RS40155) and SEEE1791_RS40140 and SEEE1791_RS36985 and SEEE1791_RS40170 and (SEEE1791_RS25620 or SEEE1791_RS28170) and SEEE1791_RS40130 and SEEE1791_RS28005 and SEEE1791_RS40085 and SEEE1791_RS44645 and SEEE1791_RS42725 and SEEE1791_RS28010 and SEEE1791_RS25985 and SEEE1791_RS41440 | -
rtranscription: RNA transcription | → RNA transcription | cytosol | - | SEEE1791_RS40175 and unknown genes and SEEE1791_RS31165 and SEEE1791_RS43050 and SEEE1791_RS24010 and SEEE1791_RS31130 and SEEE1791_RS24005 and SEEE1791_RS38250 and SEEE1791_RS32605 and SEEE1791_RS26900 and unknown gene and SEEE1791_RS26275 | -
Boundary reactions, cytosol, leaves the system: 4-Hydroxy-benzyl alcohol; 5-deoxyribose; 5-Methylthio-D-ribose; S-Adenosyl-4-methylthio-2-oxobutanoate; Hydroquinone; Sodium; Biotin; 5-Deoxyadenosine; [ThiS protein].
Boundary reactions, cytosol, both ways: 4,5-dihydroxy-2,3-pentanedione; Produced biomass; 5,6-Dimethylbenzimidazole; Sulfur; Thiocarboxy-[ThiS protein].
Boundary reactions, extracellular space, both ways: (S)-propane-1,2-diol; 1,5-Diaminopentane; 2-Dehydro-3-deoxy-D-gluconate; 2-Demethylmenaquinone 8; (3,4-dihydroxyphenyl)acetate; L-dopa; 3-Hydroxyphenylacetate; 4-Aminobutanoate; 5-Aminosalicylic Acid (Mesalamine); 5-Fluorouracil; 7-Aminoclonazepam; Acetate; N-Acetyl-5-Aminosalicylic Acid; Acetaldehyde; N-acetyl-D-glucosamine; N-Acetylisoniazid; N-acetylneuraminate; Adenine; Adenosylcobalamin; 2-Oxoglutarate; D-alanine; L-alanine; L-alanyl-L-aspartate; L-alanyl-L-glutamine; L-alanyl-L-glutamate; L-alanylglycine; L-alanyl-L-histidine; L-alanyl-L-leucine; L-alanyl-L-threonine; Allantoin; 7-Amino Nitrozepam; L-arabinose; Arbutin; L-arginine; L-aspartate; (R)-3-hydroxybutyrate; benzoate; Benzamide; calcium(2+); Cob(I)alamin; Cob(II)alamin; Cadmium; L-cysteinylglycine; Chloramphenicol; Citrate; Chloride; Carbon dioxide; Co2+; L-Carnitine; cytosine; crotonobetaine; Cu2+; L-cysteine; Clonazepam; Gemcitabine; 2,2-Difluorodeoxyuridine; Dimethyl sulfide; Dimethyl sulfoxide; Dopamine; 2-deoxy-D-ribose; Ethanolamine; Ethanol; 5-Fluorocytosine; Fe2+; Fe3+; Ferrichrome; Formate; D-Fructose; L-Fucose 1-phosphate; L-fucose; Fumarate; D-Glucose 6-phosphate; D-Galactose; D-Galactarate; D-Galactonate; galactitol; D-Galacturonate; D-Glucosamine; gamma-butyrobetaine; glycolaldehyde; D-glucose; D-gluconate; D-glucarate(2-); D-glucuronate; L-glutamine; L-glutamate; Glycine; Glycyl-L-asparagine; Glycyl-L-aspartate; glycine betaine; Glycerol; Glycerol 3-phosphate; Gly-Cys; Glycyl-L-glutamine; Glycyl-L-glutamate; Glycylleucine; Glycyl-L-methionine; Glycylphenylalanine; Glycylproline; Glycyl-L-tyrosine; proton; Water; Hydrogen sulfide; Hexadecanoate (n-C16:0); Hg2+; L-histidine; Hypoxanthine; L-isoleucine; Isoniazid; potassium; D-lactate; L-lactate; L-leucine; L-lysine; L-malate; Maltose; Maltohexaose; maltotriose; D-Mannose; D-Mannose 6-phosphate; mannotriose (beta-1,4); Melibiose; methanol; D-Methionine; L-methionine; L-methionyl-L-alanine; L-methionine-R-sulfoxide; L-Methionine Sulfoxide; magnesium; Mn2+; D-Mannitol; Menaquinone 8; Sodium; Nitrosochloramphenicol; Ammonium; nickel; NMN; Nitrite; Nitrate; Nitrazepam, Benzalin, Neozepam; O2; Oxaloacetate; octadecanoate (n-C18:0); Ornithine; oxalate(2-); Lead; p-Cresol; L-phenylalanine; Protoheme; hydrogenphosphate.
Boundary reactions, extracellular space, both ways: Pimelate; (R)-Pantothenate; Propionate; Diphosphate; Phenylpropanoate; L-proline; Putrescine; Pyruvate; D-ribose; Riboflavin; L-Rhamnose; Salicin; D-glucitol; selenate; selenite; D-serine; L-serine; Siroheme; sulfate; Spermidine; Succinate; Sucrose; Thiamin; L-threonine; trimethylamine; Trimethylamine N-oxide; Trehalose; L-tryptophan; thiosulfate(2-); tetradecanoate (n-C14:0); L-tyrosine; uracil; L-valine; Xanthine; xanthosine; aldehydo-D-xylose; Zinc.